reduced_model_CF_WT_P2_Bio143 (LewisLabUCSD/iCHO3K): FATTY ACID METABOLISM (part 3 of 7)
Organism: an organism or community that the file does not name
1343 reactions and 131 genes.

reaction | equation | compartment | EC | gene rule | PMID
HMR_3247: Acetyl Coenzyme A C-Acyltransferase | CoA + (11Z)-3-oxooctadecenoyl-CoA -> acetyl-coa + hexadec-2-enoyl-CoA | mitochondrion | - | Hadha or Hadhb or Acaa2 | -
ACOAD161n9m: acyl-CoA dehydrogenase (n-9,C16:1) | FAD + hexadec-2-enoyl-CoA <-> FADH2 + trans,cis-hexadeca-2,9-dienoyl coenzyme a | mitochondrion | - | Acadm or Acadl or Acadvl or Acad9 | -
3HAD161n9m: 3-hydroxyacyl-CoA dehydratase (n-9,C16:1) | h2o + trans,cis-hexadeca-2,9-dienoyl coenzyme a <-> (S)-3-hydroxy-(9Z)-hexadecenoyl-CoA | mitochondrion | - | Echs1 or Hadha or Ehhadh | -
3HDH161n9m: 3-hydroxyacyl-CoA dehydrogenase (n-9,C16:1) | NAD+ + (S)-3-hydroxy-(9Z)-hexadecenoyl-CoA <-> H+ + NADH + 3-ketopalmitoleoyl-CoA | mitochondrion | - | Hadha or Ehhadh or Hadh or Hsd17b10 or Hadhb | -
ACOATE161m: mitochondrial acyl-CoA thioesterase (C16:1) | h2o + hexadec-2-enoyl-CoA -> CoA + H+ + hexadecenoate (n-c16:1) | mitochondrion | - | Acot7 or Acot9 or Acot13 or Them4 or Them5 or Acot11 | -
RE2912M: Long-Chain-Fatty-Acid- Coenzyme A Ligase | CoA + atp c10h12n5o13p3 + hexadecenoate (n-c16:1) -> amp c10h12n5o7p + diphosphate + hexadec-2-enoyl-CoA | mitochondrion | - | Acsl3 | -
FAOXC1611402m: Beta oxidation fatty acid | h2o + CoA + NAD+ + hexadec-2-enoyl-CoA -> acetyl-coa + H+ + NADH + tetradecanoyl-coa (n-c14:0coa) | mitochondrion | - | Hadha and Hadhb | -
r1474: 3-hydroxyacyl-CoA dehydratase (n-c18:1(n-7)) | h2o + (2E,9Z)-octadecadienoyl-CoA(4-) <-> (S)-3-hyroxy-(9Z)-octadecenoyl-CoA | mitochondrion | - | Hadha or Echs1 or Ehhadh | -
r1477: 3-hydroxyacyl-CoA dehydrogenase (n-c18:1(n-7)) | NAD+ + (S)-3-hyroxy-(9Z)-octadecenoyl-CoA -> H+ + NADH + 3-oxo-(9Z)-octadecenoyl-CoA | mitochondrion | - | Hadha or Ehhadh or Hadh or Hsd17b10 or Hadhb | -
HMR_3229: acetyl-CoA C-acyltransferase (n-9,C18:1) | CoA + 3-oxo-(9Z)-octadecenoyl-CoA -> acetyl-coa + 7z-hexadecenoyl coenzyme a | mitochondrion | - | Acaa2 or Hadhb | -
r1481: acetyl-CoA C-acyltransferase (n-c18:1(n-7)) | CoA + 3-oxo-(9Z)-octadecenoyl-CoA -> acetyl-coa + hexadec-2-enoyl-CoA | mitochondrion | - | Acaa2 or Hadhb or Scp2 | -
HMR_2347: Very-Long-Chain 3-Oxoacyl Coenzyme A Synthase | H+ + malonyl coa c24h33n7o19p3s + (7Z)-octadecenoyl-CoA -> co2 + CoA + (9Z)-3-oxoicosenoyl-CoA(4-) | cytosol | - | Elovl5 or Elovl1 or Elovl4 or Elovl3 or Elovl7 or LOC100763438 or Elovl2 | -
HMR_2348: Very-Long-Chain 3-Oxoacyl Coenzyme A Reductase | H+ + NADPH + (9Z)-3-oxoicosenoyl-CoA(4-) -> NADP+ + 3(s)-hydroxy-9-cis-eicosenoyl coenzyme a | cytosol | - | Hsd17b12 | -
HMR_2349: Very-Long-Chain (3R)-3-Hydroxyacyl Coenzyme A Dehydratase | 3(s)-hydroxy-9-cis-eicosenoyl coenzyme a -> h2o + trans,cis-2,9-eicosadienoyl coenzyme a | cytosol | - | Hacd3 or Higd2a or Hacd1 or Hacd4 or Hacd2 | -
HMR_2350: Very-Long-Chain Enoyl Coenzyme A Reductase | H+ + NADPH + trans,cis-2,9-eicosadienoyl coenzyme a -> NADP+ + 9z-eicosenoyl coenzyme a | cytosol | - | Tecr or Tecrl | -
HMR_0297: Long-Chain-Fatty-Acid Coenzyme A Ligase | atp c10h12n5o13p3 + CoA + 9z-eicosenoic acid <-> amp c10h12n5o7p + diphosphate + 9z-eicosenoyl coenzyme a | cytosol | - | Acsl4 or Acsbg1 or Acsl3 or Acsbg2 or Slc27a2 or Acsl1 or Acsl6 or Acsl5 | -
HMR_0298: Palmitoyl Coenzyme A Hydrolase | h2o + 9z-eicosenoyl coenzyme a -> H+ + CoA + 9z-eicosenoic acid | cytosol | - | LOC100753222 or LOC100753824 or Acot7 or Baat or LOC100756541 or Them5 or Them4 or LOC100772859 or LOC100773433 or LOC118238884 | -
HMR_2353: Very-Long-Chain 3-Oxoacyl Coenzyme A Synthase | H+ + malonyl coa c24h33n7o19p3s + 9z-eicosenoyl coenzyme a -> co2 + CoA + 3-oxo-11cis-docosenoyl coenzyme a | cytosol | - | Elovl5 or Elovl1 or Elovl4 or Elovl3 or Elovl7 or LOC100763438 or Elovl2 | -
HMR_2354: Very-Long-Chain 3-Oxoacyl Coenzyme A Reductase | H+ + NADPH + 3-oxo-11cis-docosenoyl coenzyme a -> NADP+ + 3(s)-hydroxy-11cis-docosenoyl coenzyme a | cytosol | - | Hsd17b12 | -
HMR_2355: Very-Long-Chain (3R)-3-Hydroxyacyl Coenzyme A Dehydratase | 3(s)-hydroxy-11cis-docosenoyl coenzyme a -> h2o + trans,cis-2,11-docosadienoyl coenzyme a | cytosol | - | Hacd3 or Higd2a or Hacd1 or Hacd4 or Hacd2 | -
HMR_2356: Very-Long-Chain Enoyl Coenzyme A Reductase | H+ + NADPH + trans,cis-2,11-docosadienoyl coenzyme a -> NADP+ + 11z-docosenoyl coenzyme a | cytosol | - | Tecr or Tecrl | -
HMR_0323: Long-Chain-Fatty-Acid Coenzyme A Ligase | atp c10h12n5o13p3 + CoA + 11z-docosenoic acid <-> amp c10h12n5o7p + diphosphate + 11z-docosenoyl coenzyme a | cytosol | - | Acsl4 or Acsbg1 or Acsl3 or Acsbg2 or Slc27a2 or Acsl1 or Acsl6 or Acsl5 | -
HMR_0324: Palmitoyl Coenzyme A Hydrolase | h2o + 11z-docosenoyl coenzyme a -> H+ + CoA + 11z-docosenoic acid | cytosol | - | LOC100753222 or LOC100753824 or Acot7 or Baat or LOC100756541 or Them5 or Them4 or LOC100772859 or LOC100773433 or LOC118238884 | -
HMR_2708: Carnitine O-Palmitoyltransferase | l-carnitine + 11z-docosenoyl coenzyme a <-> CoA + docosenoylcarnitine(11) | cytosol | - | Cpt1a or Cpt1c or Cpt1b | -
HMR_2687: Carnitine O-Palmitoyltransferase | l-carnitine + 9z-eicosenoyl coenzyme a <-> CoA + eicosenoylcarnitine(11) | cytosol | - | Cpt1a or Cpt1c or Cpt1b | -
HMR_2669: Carnitine O-Palmitoyltransferase | l-carnitine + (7Z)-octadecenoyl-CoA <-> CoA + octadecenoylcarnitine(11) | cytosol | - | Cpt1a or Cpt1c or Cpt1b | -
RE0344C: acyl-CoA thioesterase (C18:0) | h2o + stearoyl-coa (n-c18:0coa) -> H+ + CoA + octadecanoate (n-c18:0) | cytosol | - | Acot7 or Acot11 or Acot13 or LOC100773433 | -
FACOAL180i: C180 fatty acid activation | atp c10h12n5o13p3 + CoA + octadecanoate (n-c18:0) -> amp c10h12n5o7p + diphosphate + stearoyl-coa (n-c18:0coa) | cytosol | - | Acsl1 or Acsl3 or Acsbg1 or Acsl4 or Acsl6 or LOC100772169 or Acsbg2 or Acsl5 or LOC100773414 or Slc27a3 | -
RE0565C: RE0565 | H+ + stearoyl-coa (n-c18:0coa) + malonyl coa c24h33n7o19p3s -> co2 + CoA + 3-oxoicosanoyl-coa(4-) | cytosol | 2.3.1.199 | Elovl4 or LOC100763438 or Elovl5 or Elovl2 | -
RE0566C: RE0566 | H+ + NADPH + 3-oxoicosanoyl-coa(4-) <-> NADP+ + 3-hydroxyeicosanoyl-coa (4-) | cytosol | - | - | -
RE0567C: RE0567 | 3-hydroxyeicosanoyl-coa (4-) <-> h2o + trans-2-icosenoyl-CoA(4-) | cytosol | - | - | -
RE0568C: RE0568 | H+ + NADPH + trans-2-icosenoyl-CoA(4-) <-> NADP+ + arachidyl coenzyme a | cytosol | - | Rpl14 | -
ARACHCPT1: carnitine transferase | arachidyl coenzyme a + l-carnitine <-> CoA + arachidyl carnitine | cytosol | - | Cpt1c or Cpt1b or Cpt1a | -
ARACHCRNt: transport into the mitochondria (carnitine) | arachidyl carnitine [cytosol] -> arachidyl carnitine [mitochondrion] | several | - | Slc25a20 | -
ARACHCPT2: carnitine transferase | CoA + arachidyl carnitine -> l-carnitine + arachidyl coenzyme a | mitochondrion | - | Cpt2 | -
FAOXC200180m: Beta oxidation of long chain fatty acid | h2o + CoA + NAD+ + FAD + arachidyl coenzyme a -> acetyl-coa + H+ + NADH + FADH2 + stearoyl-coa (n-c18:0coa) | mitochondrion | - | Acadm or Acadl or (Acadvl and Hadha and Hadhb and Decr1 and Eci1) or LOC100773350 or Eci2 | -
HMR_3111: acyl-CoA dehydrogenase (n-C20:0) | FAD + arachidyl coenzyme a -> FADH2 + trans-2-icosenoyl-CoA(4-) | mitochondrion | - | Acadm or Acadl or Acadvl or Acad9 | -
HMR_3112: 3-hydroxyacyl-CoA dehydratase (n-C20:0) | h2o + trans-2-icosenoyl-CoA(4-) <-> 3-hydroxyeicosanoyl-coa (4-) | mitochondrion | - | Hadha | -
HMR_3113: 3-hydroxyacyl-CoA dehydrogenase (n-C20:0) | NAD+ + 3-hydroxyeicosanoyl-coa (4-) -> H+ + NADH + 3-oxoicosanoyl-coa(4-) | mitochondrion | - | Hadha or Hadh | -
HMR_3114: acetyl-CoA C-acyltransferase (n-C20:0) | CoA + 3-oxoicosanoyl-coa(4-) -> acetyl-coa + stearoyl-coa (n-c18:0coa) | mitochondrion | - | Acaa2 or Hadhb | -
RE0577M: RE0577 | h2o + arachidyl coenzyme a <-> CoA + H+ + arachidate | mitochondrion | - | LOC100772859 or Acot7 | -
RE0569C: RE0569 | H+ + arachidyl coenzyme a + malonyl coa c24h33n7o19p3s -> co2 + CoA + 3-oxodocosanoyl-coa(4-) | cytosol | - | Elovl4 or LOC100763438 or Elovl5 or Elovl2 | -
RE0570C: RE0570 | H+ + NADPH + 3-oxodocosanoyl-coa(4-) <-> NADP+ + 3-hydroxydocosanoyl-coa (4-) | cytosol | 1.1.1.330 | - | -
RE0571C: RE0571 | 3-hydroxydocosanoyl-coa (4-) <-> h2o + (2e)-docosenoyl coenzyme a | cytosol | 4.2.1.134 | - | -
HMR_2210: Very-Long-Chain Enoyl Coenzyme A Reductase | H+ + NADPH + (2e)-docosenoyl coenzyme a -> NADP+ + docosanoyl coenzyme a | cytosol | - | Tecr or Tecrl | -
HMR_2211: Very-Long-Chain 3-Oxoacyl Coenzyme A Synthase | H+ + malonyl coa c24h33n7o19p3s + docosanoyl coenzyme a -> co2 + CoA + 3-oxotetracosanoyl-coa | cytosol | - | Elovl5 or Elovl1 or Elovl4 or Elovl3 or Elovl7 or LOC100763438 or Elovl2 | -
RE0574C: RE0574 | H+ + NADPH + 3-oxotetracosanoyl-coa <-> NADP+ + 3-hydroxytetracosanoyl-coa | cytosol | 1.1.1.330 | - | -
RE0575C: RE0575 | 3-hydroxytetracosanoyl-coa <-> h2o + (2e)-tetracosenoyl-coa | cytosol | - | - | -
RE0576C: RE0576 | H+ + NADPH + (2e)-tetracosenoyl-coa <-> NADP+ + Lignoceroyl coenzyme A | cytosol | - | - | -
HMR_2215: Very-Long-Chain 3-Oxoacyl Coenzyme A Synthase | H+ + Lignoceroyl coenzyme A + malonyl coa c24h33n7o19p3s -> co2 + CoA + 3-oxohexacosyl coenzyme a | cytosol | - | Elovl5 or Elovl1 or Elovl4 or Elovl3 or Elovl7 or LOC100763438 or Elovl2 | -
HMR_2217: Very-Long-Chain 3-Oxoacyl Coenzyme A Reductase | H+ + NADPH + 3-oxohexacosyl coenzyme a -> NADP+ + 3-hydroxyhexacosanoyl coenzyme a | cytosol | - | Hsd17b12 | -
HMR_2218: Very-Long-Chain (3R)-3-Hydroxyacyl Coenzyme A Dehydratase | 3-hydroxyhexacosanoyl coenzyme a -> h2o + (2e)-hexacosenoyl coenzyme a | cytosol | - | Hacd3 or Higd2a or Hacd1 or Hacd4 or Hacd2 | -
HMR_2219: Very-Long-Chain Enoyl Coenzyme A Reductase | H+ + NADPH + (2e)-hexacosenoyl coenzyme a -> NADP+ + hexacosanoyl coa n c260coa c47h82n7o17p3s | cytosol | - | Tecr or Tecrl | -
FACOAL260: fatty-acid--CoA ligase (n-C26:0) | atp c10h12n5o13p3 + CoA + Hexacosanoic acid <-> amp c10h12n5o7p + diphosphate + hexacosanoyl coa n c260coa c47h82n7o17p3s | cytosol | - | Slc27a5 | -
HEXCCPT1: carnitine O-palmitoyltransferase | l-carnitine + hexacosanoyl coa n c260coa c47h82n7o17p3s <-> CoA + hexacosanoyl carnitine | cytosol | - | Cpt1c or Cpt1b or Cpt1a | -
HEXCCRNt: transport into the mitochondria (carnitine) | hexacosanoyl carnitine [cytosol] -> hexacosanoyl carnitine [mitochondrion] | several | - | Slc25a20 | -
HEXCCPT2: carnitine transferase | CoA + hexacosanoyl carnitine -> l-carnitine + hexacosanoyl-coa (n-c26:0coa) | mitochondrion | - | Cpt2 | -
HMR_0342: Palmitoyl Coenzyme A Hydrolase | h2o + hexacosanoyl coa n c260coa c47h82n7o17p3s -> H+ + CoA + Hexacosanoic acid | cytosol | - | LOC100753222 or LOC100753824 or Acot7 or Baat or LOC100756541 or Them5 or Them4 or LOC100772859 or LOC100773433 or LOC118238884 | -
LGNCCPT1: carnitine O-palmitoyltransferase | l-carnitine + Lignoceroyl coenzyme A <-> CoA + Tetracosanoyl-carnitine | cytosol | - | Cpt1c or Cpt1b or Cpt1a | -
LGNCCRNt: transport into the mitochondria (carnitine) | Tetracosanoyl-carnitine [cytosol] -> Tetracosanoyl-carnitine [mitochondrion] | several | - | Slc25a20 | -
LGNCCPT2: transport into the mitochondria (carnitine) | CoA + Tetracosanoyl-carnitine -> l-carnitine + Lignoceroyl coenzyme A | mitochondrion | - | Cpt2 | -
RE0579M: RE0579 | h2o + Lignoceroyl coenzyme A <-> CoA + H+ + lignocerate; tetracosanoic acid | mitochondrion | - | LOC100772859 or Acot7 | -
RE0579C: acyl-CoA thioesterase (C24:0) | h2o + Lignoceroyl coenzyme A -> H+ + CoA + lignoceric acid | cytosol | - | Acot7 or Acot11 or Acot13 or LOC100773433 or Acot6 | -
FACOAL240: fatty-acid--CoA ligase | atp c10h12n5o13p3 + CoA + lignoceric acid -> amp c10h12n5o7p + diphosphate + Lignoceroyl coenzyme A | cytosol | - | Acsf3 or Slc27a1 or Acsbg2 or LOC100773414 or Slc27a2 or Slc27a3 or Slc27a4 or Slc27a5 or Slc27a6 | -
HMR_2702: Carnitine O-Palmitoyltransferase | CoA + docosanoylcarnitine <-> l-carnitine + docosanoyl coenzyme a | cytosol | - | Cpt1a or Cpt1c or Cpt1b | -
C161CPT1: Palmitoyl-CoA:L-carnitine O-palmitoyltransferase Fatty acid metabolism EC:2.3.1.21 | l-carnitine + hexadec-2-enoyl-CoA <-> CoA + Hexadecenoyl carnitine | cytosol | - | Cpt1c or Cpt1b or Cpt1a | -
C161CRNt: C161 transport into the mitochondria | Hexadecenoyl carnitine [cytosol] -> Hexadecenoyl carnitine [mitochondrion] | several | - | Slc25a20 | -
C161CPT2: transport of Hexadecenoyl-CoA into mitochondrial matrix | CoA + Hexadecenoyl carnitine -> l-carnitine + hexadec-2-enoyl-CoA | mitochondrion | - | Cpt2 | -
C161CPT12: carnitine O-palmitoyltransferase | l-carnitine + trans-hexadec-2-enoyl-coa <-> CoA + trans-hexadec-2-enoyl carnitine | cytosol | - | Cpt1c or Cpt1b or Cpt1a | -
C161CRN2t: C161 transport into the mitochondria | trans-hexadec-2-enoyl carnitine [cytosol] -> trans-hexadec-2-enoyl carnitine [mitochondrion] | several | - | Slc25a20 | -
C161CPT22: C161 transport into the mitochondria | CoA + trans-hexadec-2-enoyl carnitine -> l-carnitine + trans-hexadec-2-enoyl-coa | mitochondrion | - | Cpt2 | -
HMR_2633: Carnitine O-Palmitoyltransferase | l-carnitine + 7z-hexadecenoyl coenzyme a <-> CoA + trans-hexadec-2-enoyl carnitine | cytosol | - | Cpt1a or Cpt1c or Cpt1b | -
C204CPT1: carnitine C20:4 transferase | c20:4-coa + l-carnitine <-> CoA + c20:4 carnitine | cytosol | - | Cpt1c or Cpt1b or Cpt1a | -
C204CRNt: arachidonic acid transport into the mitochondria | c20:4 carnitine [cytosol] -> c20:4 carnitine [mitochondrion] | several | - | Slc25a20 | -
C204CPT2: arachidonic acid transport into the mitochondria | CoA + c20:4 carnitine -> c20:4-coa + l-carnitine | mitochondrion | - | Cpt2 | -
C226CPT1: carnitine C22:6 transferase | cervonyl coenzyme a + l-carnitine <-> CoA + cervonyl carnitine | cytosol | - | Cpt1c or Cpt1b or Cpt1a | -
C226CRNt: C226 transport into the mitochondria | cervonyl carnitine [cytosol] -> cervonyl carnitine [mitochondrion] | several | - | Slc25a20 | -
C226CPT2: C226 transport into the mitochondria | CoA + cervonyl carnitine -> l-carnitine + cervonyl coenzyme a | mitochondrion | - | Cpt2 | -
ACOAD226n3m: acyl-CoA dehydrogenase (n-3,C22:6) | FAD + cervonyl coenzyme a -> FADH2 + (2E,4Z,7Z,10Z,13Z,16Z,19Z)-docosaheptaenoyl-coenzyme A | mitochondrion | - | Acadvl | -
3HAD226n3m: 3-hydroxyacyl-CoA dehydratase (n-3,C22:6) | h2o + (2E,4Z,7Z,10Z,13Z,16Z,19Z)-docosaheptaenoyl-coenzyme A <-> 3(s)-hydroxy-docosa-7,10,13,16-all-cis-tetraenoyl-coa | mitochondrion | - | Hadha | -
3HDH226n3m: 3-hydroxyacyl-CoA dehydrogenase (n-3,C22:6) | NAD+ + 3(s)-hydroxy-docosa-7,10,13,16-all-cis-tetraenoyl-coa -> H+ + NADH + (7Z,10Z,13Z,16Z)-3-oxodocosatetraenoyl-CoA(4-) | mitochondrion | - | Hadha | -
ACACT226n3m: acetyl-CoA C-acyltransferase (n-3,C22:6) | CoA + (7Z,10Z,13Z,16Z)-3-oxodocosatetraenoyl-CoA(4-) -> acetyl-coa + timnodonyl coenzyme a | mitochondrion | - | Acaa2 or Hadhb | -
ACOATE226m: acyl-coenzyme A thioesterase (n-C22:6CoA) | h2o + cervonyl coenzyme a -> CoA + H+ + cervonic acid, c22:6 n-3 | mitochondrion | - | Acot7 or Acot11 or Acot13 or Acot12 or Them4 | -
FAOXC226: Beta Oxidation of Long Chain Fatty Acid | 10 h2o + 10 CoA + 10 NAD+ + 4 FAD + cervonyl coenzyme a -> 11 acetyl-coa + 10 H+ + 10 NADH + 4 FADH2 | mitochondrion | - | Acads or Acadm | -
FAOXC226C227m: Fatty Acid Beta Oxidation (C22:6->C22:7), Mitochondrial | FAD + cervonyl coenzyme a -> FADH2 + 2,4,7,10,13,16,19-docosaheptenoyl coenzyme a | mitochondrion | - | Acadvl | -
FAOXC227C226m: Fatty Acid Beta Oxidation (C22:7->C22:6), Mitochondrial | H+ + NADPH + 2,4,7,10,13,16,19-docosaheptenoyl coenzyme a -> NADP+ + 3,7,10,13,16,19-docosahexenoyl coenzyme a | mitochondrion | - | Decr1 | -
FAOXC226m: Isomerization (C22:6), Mitochondrial | 3,7,10,13,16,19-docosahexenoyl coenzyme a -> (2E,7Z,10Z,13Z,16Z,19Z)-docosahexaenoyl-coenzyme A | mitochondrion | - | Eci1 | -
FAOXC226C205m: Fatty Acid Beta Oxidation (C22:6->C20:5), Mitochondrial | h2o + CoA + NAD+ + (2E,7Z,10Z,13Z,16Z,19Z)-docosahexaenoyl-coenzyme A -> acetyl-coa + H+ + NADH + (5Z,8Z,11Z,14Z,17Z)-icosapentaenoyl-CoA(4-) | mitochondrion | - | Acadvl and Hadha and Hadhb | -
5EIPENCm: Hydrolysis of 5, 8, 11, 14, 17-Eicosapentenoylcoa to 5, 8, 11, 14, 17-Eicosapentenoic Acid | h2o + (5Z,8Z,11Z,14Z,17Z)-icosapentaenoyl-CoA(4-) -> CoA + H+ + 5,8,11,14,17-eicosapentenoic acid | mitochondrion | - | LOC100753522 or Acot7 or LOC100761464 or Acot13 | -
FAOXC205C185m: Fatty Acid Beta Oxidation (C20:5->C18:5), Mitochondrial | h2o + CoA + NAD+ + FAD + (5Z,8Z,11Z,14Z,17Z)-icosapentaenoyl-CoA(4-) -> acetyl-coa + H+ + NADH + FADH2 + (3z,6z,9z,12z,15z)-octadecapentaenoyl-coa (c18:5 fatty acyl-coa, derived from c20:5) | mitochondrion | - | Acadvl and Hadha and Hadhb | -
CLPNDCPT1: carnitine O-palmitoyltransferase | l-carnitine + clupanodonyl coa <-> CoA + clupanodonyl carnitine | cytosol | - | Cpt1c or Cpt1b or Cpt1a | -
CLPNDCRNt: transport into the mitochondria (carnitine) | clupanodonyl carnitine [cytosol] -> clupanodonyl carnitine [mitochondrion] | several | - | Slc25a20 | -
CLPNDCPT2: carnitine transferase | CoA + clupanodonyl carnitine -> l-carnitine + clupanodonyl coa | mitochondrion | - | Cpt2 | -
ACOAD2251n3m: acyl-CoA dehydrogenase (n-3,C22:5) | FAD + clupanodonyl coa -> FADH2 + 2-trans-7,10,13,16,19-all-cis-docosahexaenoyl-coa | mitochondrion | - | Acadvl | -
3HAD2251n3m: 3-hydroxyacyl-CoA dehydratase (n-3,C22:5) | h2o + 2-trans-7,10,13,16,19-all-cis-docosahexaenoyl-coa <-> 3(s)-hydroxy-docosa-7,10,13,16,19-all-cis-pentaenoyl-coa | mitochondrion | - | Hadha | -
3HDH2251n3m: 3-hydroxyacyl-CoA dehydrogenase (n-3,C22:5) | NAD+ + 3(s)-hydroxy-docosa-7,10,13,16,19-all-cis-pentaenoyl-coa -> H+ + NADH + 3-oxo-docosa-7,10,13,16,19-all-cis-pentaenoyl-coa | mitochondrion | - | Hadha | -
ACACT2251n3m: acetyl-CoA C-acyltransferase (n-3,C22:5) | CoA + 3-oxo-docosa-7,10,13,16,19-all-cis-pentaenoyl-coa -> acetyl-coa + timnodonyl coenzyme a | mitochondrion | - | Acaa2 or Hadhb | -
HMR_3429: Enoyl Coenzyme A Hydratase | 10 h2o + 10 CoA + 10 NAD+ + 5 FAD + clupanodonyl coa -> 11 acetyl-coa + 10 H+ + 10 NADH + 5 FADH2 | mitochondrion | - | Hsd17b10 or Acadvl or Acadl or Acadm or Echs1 or Hadhb or Acaa2 or Acad9 | -
DLNLCGCPT1: carnitine O-palmitoyltransferase | l-carnitine + dihomo-gamma-linolenyl coenzyme a <-> CoA + O-dihomo-gamma-linolenyl-L-carnitine | cytosol | - | Cpt1c or Cpt1b or Cpt1a | -
DLNLCGCRNt: transport into the mitochondria (carnitine) | O-dihomo-gamma-linolenyl-L-carnitine [cytosol] -> O-dihomo-gamma-linolenyl-L-carnitine [mitochondrion] | several | - | Slc25a20 | -
DLNLCGCPT2: carnitine fatty-acyl transferase (Dihomo-gamma-linolenyl carnitine) | CoA + O-dihomo-gamma-linolenyl-L-carnitine -> l-carnitine + dihomo-gamma-linolenyl coenzyme a | mitochondrion | - | Cpt2 | -
FAOXC2031836m: Beta oxidation of fatty acid | h2o + CoA + NAD+ + FAD + dihomo-gamma-linolenyl coenzyme a -> acetyl-coa + H+ + NADH + FADH2 + gamma-linolenoyl-coa | mitochondrion | - | (Acadvl or Acadl) and Hadha and Hadhb | -
HMR_3448: acyl-CoA dehydrogenase (n-6,C20:3) | FAD + dihomo-gamma-linolenyl coenzyme a -> FADH2 + (2E,8Z,11Z,14Z)-icosatetraenoyl-CoA(4-) | mitochondrion | - | Acadl or Acadvl or Acad9 | -
DMNONCOACRNCPT1: carnitine O-palmitoyltransferase | l-carnitine + 4,8 dimethylnonanoyl-coa <-> CoA + 4,8 dimethylnonanoyl carnitine | cytosol | - | Cpt1c or Cpt1b or Cpt1a | -
DMNONCRNt: 4,8 dimethylnonanoyl crn transport | 4,8 dimethylnonanoyl carnitine [cytosol] -> 4,8 dimethylnonanoyl carnitine [mitochondrion] | several | - | Slc25a20 | -
DMNONCRNCPT2: carnitine fatty-acyl transferase (4,8 dimethylnonanoyl carnitine) | CoA + 4,8 dimethylnonanoyl carnitine -> l-carnitine + 4,8 dimethylnonanoyl-coa | mitochondrion | - | Cpt2 | -
AMACRDMNm: alpha-Methylacyl-CoA racemase (dimethyl-nonanoyl-CoA) | 4,8 dimethylnonanoyl-coa <-> 4(s),8-dimethyl-nonanoyl-coa | mitochondrion | - | LOC100758278 | -
ACOADDMNm: acyl-CoA dehydrogenase (dimethyl-nonanoyl-CoA) | FAD + 4(s),8-dimethyl-nonanoyl-coa -> FADH2 + 4(r),8-dimethyl-trans-2-nonenoyl coenzyme a | mitochondrion | - | Acadl or Acadvl or Acad9 | -
3HADDMNm: 3-hydroxyacyl-CoA dehydratase (dimethyl-nonanoyl-CoA) | h2o + 4(r),8-dimethyl-trans-2-nonenoyl coenzyme a <-> 3(s)-hydroxy-4(r),8-dimethyl-nonanoyl-coa | mitochondrion | - | Hadha | -
3HDHDMNm: 3-hydroxyacyl-CoA dehydrogenase (dimethyl-nonanoyl-CoA) | NAD+ + 3(s)-hydroxy-4(r),8-dimethyl-nonanoyl-coa -> H+ + NADH + 3-oxo-4(r),8-dimethyl-nonanoyl-coa | mitochondrion | - | Hadha | -
ACACTDMNm: acetyl-CoA C-acyltransferase (dimethyl-nonanoyl-CoA) | CoA + 3-oxo-4(r),8-dimethyl-nonanoyl-coa -> acetyl-coa + 2,6 dimethylheptanoyl-coa | mitochondrion | - | Acaa2 or Hadhb | -
AMACRDMHPm: alpha-Methylacyl-CoA racemase (dimethyl-heptanoyl-CoA) | 2,6 dimethylheptanoyl-coa <-> 2(s),6-dimethyl-heptanoyl-coa | mitochondrion | - | LOC100758278 | -
ACOADDMHPm: acyl-CoA dehydrogenase (dimethyl-heptanoyl-CoA) | FAD + 2(s),6-dimethyl-heptanoyl-coa -> FADH2 + 2,6-dimethyl-trans-2-heptenoyl coenzyme a | mitochondrion | - | Acadl or Acadvl or Acad9 | -
3HADDMHPm: 3-hydroxyacyl-CoA dehydratase (dimethyl-heptanoyl-CoA) | h2o + 2,6-dimethyl-trans-2-heptenoyl coenzyme a <-> 3(s)-hydroxy-2(s),6-dimethyl-heptanoyl-coa | mitochondrion | - | Hadha | -
3HDHDMHPm: 3-hydroxyacyl-CoA dehydrogenase (dimethyl-heptanoyl-CoA) | NAD+ + 3(s)-hydroxy-2(s),6-dimethyl-heptanoyl-coa -> H+ + NADH + 3-oxo-(2s)-methylisocapryloyl-coa | mitochondrion | - | Hadha | -
PCACTDMHPm: acetyl-CoA C-acyltransferase (dimethyl-heptanoyl-CoA) | CoA + 3-oxo-(2s)-methylisocapryloyl-coa -> propanoyl-coa + 4-methyl-pentanoyl-coa | mitochondrion | - | Scp2 or Scp2d1 | -
ACOADMPm: acyl-CoA dehydrogenase (methyl-pentanoyl-CoA) | FAD + 4-methyl-pentanoyl-coa -> FADH2 + 4-methyl-trans-2-pentenoyl coenzyme a | mitochondrion | - | Acadl or Acadvl or Acad9 | -
3HADMPm: 3-hydroxyacyl-CoA dehydratase (methyl-pentanoyl-CoA) | h2o + 4-methyl-trans-2-pentenoyl coenzyme a <-> 3(s)-hydroxy-4-methyl-pentanoyl-coa | mitochondrion | - | Hadha | -
3HDHMPm: 3-hydroxyacyl-CoA dehydrogenase (methyl-pentanoyl-CoA) | NAD+ + 3(s)-hydroxy-4-methyl-pentanoyl-coa -> H+ + NADH + 3-oxo-4-methyl-pentanoyl-coa | mitochondrion | - | Hadha | -
ACACTMPm: acetyl-CoA C-acyltransferase (methyl-pentanoyl-CoA) | CoA + 3-oxo-4-methyl-pentanoyl-coa -> acetyl-coa + isobutyryl-coa | mitochondrion | - | Acaa2 or Hadhb | -
RE3186M | FAD + 4-methyl-pentanoyl coenzyme a <-> FADH2 + 4-methyl-trans-2-pentenoyl coenzyme a | mitochondrion | - | Acadm or Acadl or Acadsb or Acad11 | -
RE3194M: Enoyl Coenzyme A Hydratase | h2o + 4-methyl-trans-2-pentenoyl coenzyme a <-> 3(s)-hydroxy-4-methyl-pentanoyl coenzyme a | mitochondrion | - | Echs1 or Hadha or Ehhadh | -
RE3179M: 3-Hydroxyacyl Coenzyme A Dehydrogenase | NAD+ + 3(s)-hydroxy-4-methyl-pentanoyl coenzyme a <-> H+ + NADH + 3-oxo-4-methyl-pentanoyl coenzyme a | mitochondrion | - | Hadha or Ehhadh or Hadh or Hsd17b10 or Hadhb | -
RE3190M: Acetyl Coenzyme A C-Acyltransferase | CoA + 3-oxo-(2s)-methylisocapryloyl coenzyme a <-> propanoyl-coa + 4-methyl-pentanoyl coenzyme a | mitochondrion | - | Scp2 | -
RE3185M | FAD + 2(s),6-dimethyl-heptanoyl coenzyme a <-> FADH2 + 2,6-dimethyl-trans-2-heptenoyl coenzyme a | mitochondrion | - | Acadm or Acadl or Acadsb or Acad11 | -
RE3193M: Enoyl Coenzyme A Hydratase | h2o + 2,6-dimethyl-trans-2-heptenoyl coenzyme a <-> 3(s)-hydroxy-2(s),6-dimethyl-heptanoyl coenzyme a | mitochondrion | - | Echs1 or Hadha or Ehhadh | -
RE3178M: 3-Hydroxyacyl Coenzyme A Dehydrogenase | NAD+ + 3(s)-hydroxy-2(s),6-dimethyl-heptanoyl coenzyme a <-> H+ + NADH + 3-oxo-(2s)-methylisocapryloyl coenzyme a | mitochondrion | - | Hadha or Ehhadh or Hadh or Hsd17b10 or Hadhb | -
RE3177M: 3-Hydroxyacyl Coenzyme A Dehydrogenase | NAD+ + 3(s)-hydroxy-4(r),8-dimethyl-nonanoyl coenzyme a <-> H+ + NADH + 3-oxo-4(r),8-dimethyl-nonanoyl-coa | mitochondrion | - | Hadha or Ehhadh or Hadh or Hsd17b10 or Hadhb | -
RE3184M: Medium-Chain Acyl Coenzyme A Dehydrogenase | FAD + 4,8 dimethylnonanoyl-coa <-> FADH2 + 4(r),8-dimethyl-trans-2-nonenoyl coenzyme a | mitochondrion | - | Acadm or Acadl or Acadsb or Acad11 | -
RE3192M: Enoyl Coenzyme A Hydratase | h2o + 4(r),8-dimethyl-trans-2-nonenoyl coenzyme a <-> 3(s)-hydroxy-4(r),8-dimethyl-nonanoyl coenzyme a | mitochondrion | - | Echs1 or Hadha or Ehhadh | -
FAOXC11: Beta oxidation of long chain fatty acid | h2o + CoA + NAD+ + FAD + 4,8 dimethylnonanoyl-coa -> acetyl-coa + H+ + NADH + FADH2 + 2,6 dimethylheptanoyl-coa | mitochondrion | - | Acadm or Acadl or (Acadvl and Hadha and Hadhb and Decr1 and Eci1) or LOC100773350 or Eci2 | -
EICOSTETCPT1: carnitine O-palmitoyltransferase | l-carnitine + eicosatetranoyl coenzyme a <-> CoA + eicosatetranoyl carnitine | cytosol | - | Cpt1c or Cpt1b or Cpt1a | -
EICOSTETCRNt: transport into the mitochondria (carnitine) | eicosatetranoyl carnitine [cytosol] -> eicosatetranoyl carnitine [mitochondrion] | several | - | Slc25a20 | -
EICOSTETCPT2: carnitine fatty-acyl transferase (eicosatetranoyl carnitine) | CoA + eicosatetranoyl carnitine -> l-carnitine + eicosatetranoyl coenzyme a | mitochondrion | - | Cpt2 | -
ACOAD204n3m: acyl-CoA dehydrogenase (n-3,C20:4) | FAD + eicosatetranoyl coenzyme a -> FADH2 + eicosa-2e,8z,11z,14z,17z-pentaenoyl-coa | mitochondrion | - | Acadvl | -
3HAD204n3m: 3-hydroxyacyl-CoA dehydratase (n-3,C20:4) | h2o + eicosa-2e,8z,11z,14z,17z-pentaenoyl-coa <-> 3(s)-hydroxy-all-cis-8,11,14,17-eicosatetraenoyl-coa | mitochondrion | - | Hadha | -
3HDH204n3m: 3-hydroxyacyl-CoA dehydrogenase (n-3,C20:4) | NAD+ + 3(s)-hydroxy-all-cis-8,11,14,17-eicosatetraenoyl-coa -> H+ + NADH + 3-oxo-eicosa-8,11,14,17-all-cis-tetraenoyl-coa | mitochondrion | - | Hadha | -
ACACT204n3m: acetyl-CoA C-acyltransferase (n-3,C20:4) | CoA + 3-oxo-eicosa-8,11,14,17-all-cis-tetraenoyl-coa -> acetyl-coa + stearidonyl coenzyme a | mitochondrion | - | Acaa2 or Hadhb | -
FAOXC204184m: Beta Oxidation Fatty Acid | h2o + CoA + NAD+ + FAD + eicosatetranoyl coenzyme a -> acetyl-coa + H+ + NADH + FADH2 + stearidonyl coenzyme a | mitochondrion | - | (Acadvl or Acadl) and Hadha and Hadhb | -
HMR_3427: Enoyl Coenzyme A Hydratase | 9 h2o + 9 CoA + 9 NAD+ + 5 FAD + eicosatetranoyl coenzyme a -> 10 acetyl-coa + 9 H+ + 9 NADH + 5 FADH2 | mitochondrion | - | Hsd17b10 or Acadvl or Acadl or Acadm or Echs1 or Hadhb or Acaa2 or Acad9 | -
FAOXC4C4DCc: Succ->C4Dcc | l-carnitine + succinyl coenzyme a <-> CoA + succinyl carnitine | cytosol | - | Cpt1a or Cpt1b or Cpt1c | -
HMR_2605: Carnitine O-Palmitoyltransferase | CoA + tridecanoylcarnitine <-> l-carnitine + tridecanoyl coenzyme a | cytosol | - | Cpt1a or Cpt1c or Cpt1b | -
HMR_2611: Carnitine O-Palmitoyltransferase | 2 H+ + l-carnitine + 9e-tetradecenoyl coenzyme a <-> CoA + tetradecanoylcarnitine | cytosol | - | Cpt1a or Cpt1c or Cpt1b | -
TTDCPT1: Production of Myristoylcarnitine | l-carnitine + tetradecanoyl-coa (n-c14:0coa) <-> CoA + tetradecanoylcarnitine | cytosol | - | Cpt1b or Cpt1a or Cpt1c or Cpt2 | -
TTDCRNt: transport into the mitochondria (carnitine) | tetradecanoylcarnitine [cytosol] -> tetradecanoylcarnitine [mitochondrion] | several | - | Slc25a20 | -
HMR_2614: Carnitine O-Palmitoyltransferase | l-carnitine + cis-7-tetradecenoyl-CoA <-> CoA + tetradecenoylcarnitine(7) | cytosol | - | Cpt1a or Cpt1c or Cpt1b | -
HMR_2620: Carnitine O-Palmitoyltransferase | l-carnitine + (5Z)-tetradecenoyl-CoA(4-) <-> CoA + tetradecenoylcarnitine(9) | cytosol | - | Cpt1a or Cpt1c or Cpt1b | -
HMR_2660: Carnitine O-Palmitoyltransferase | CoA + Vaccenyl carnitine <-> l-carnitine + cis-vaccenoyl CoA | cytosol | - | Cpt1a or Cpt1c or Cpt1b | -
HMR_2675: Carnitine O-Palmitoyltransferase | CoA + nonadecanoylcarnitine <-> l-carnitine + nonadecanoyl coenzyme a | cytosol | - | Cpt1a or Cpt1c or Cpt1b | -
HMR_0279: Long-Chain-Fatty-Acid Coenzyme A Ligase | atp c10h12n5o13p3 + CoA + nonadecanoic acid <-> amp c10h12n5o7p + diphosphate + nonadecanoyl coenzyme a | cytosol | - | Acsl4 or Acsbg1 or Acsl3 or Acsbg2 or Slc27a2 or Acsl1 or Acsl6 or Acsl5 | -
HMR_0280: Palmitoyl Coenzyme A Hydrolase | h2o + nonadecanoyl coenzyme a -> H+ + CoA + nonadecanoic acid | cytosol | - | LOC100753222 or LOC100753824 or Acot7 or Baat or LOC100756541 or Them5 or Them4 or LOC100772859 or LOC100773433 or LOC118238884 | -
HMR_2263: Very-Long-Chain 3-Oxoacyl Coenzyme A Synthase | H+ + malonyl coa c24h33n7o19p3s + nonadecanoyl coenzyme a -> co2 + CoA + 3-oxoheneicosanoyl coenzyme a | cytosol | - | Elovl5 or Elovl1 or Elovl4 or Elovl3 or Elovl7 or LOC100763438 or Elovl2 | -
HMR_2264: Very-Long-Chain 3-Oxoacyl Coenzyme A Reductase | H+ + NADPH + 3-oxoheneicosanoyl coenzyme a -> NADP+ + 3-hydroxyheneicosanoyl coenzyme a | cytosol | - | Hsd17b12 | -
HMR_2265: Very-Long-Chain (3R)-3-Hydroxyacyl Coenzyme A Dehydratase | 3-hydroxyheneicosanoyl coenzyme a -> h2o + (2e)-heneicosenoyl coenzyme a | cytosol | - | Hacd3 or Higd2a or Hacd1 or Hacd4 or Hacd2 | -
HMR_2266: Very-Long-Chain Enoyl Coenzyme A Reductase | H+ + NADPH + (2e)-heneicosenoyl coenzyme a -> NADP+ + heneicosanoyl coenzyme a | cytosol | - | Tecr or Tecrl | -
HMR_0309: Long-Chain-Fatty-Acid Coenzyme A Ligase | atp c10h12n5o13p3 + CoA + heneicosanoic acid <-> amp c10h12n5o7p + diphosphate + heneicosanoyl coenzyme a | cytosol | - | Acsl4 or Acsbg1 or Acsl3 or Acsbg2 or Slc27a2 or Acsl1 or Acsl6 or Acsl5 | -
HMR_0310: Palmitoyl Coenzyme A Hydrolase | h2o + heneicosanoyl coenzyme a -> H+ + CoA + heneicosanoic acid | cytosol | - | LOC100753222 or LOC100753824 or Acot7 or Baat or LOC100756541 or Them5 or Them4 or LOC100772859 or LOC100773433 or LOC118238884 | -
HMR_2699: Carnitine O-Palmitoyltransferase | CoA + heneicosanoylcarnitine <-> l-carnitine + heneicosanoyl coenzyme a | cytosol | - | Cpt1a or Cpt1c or Cpt1b | -
HMR_2681: Carnitine O-Palmitoyltransferase | l-carnitine + 13z-eicosenoyl coenzyme a <-> CoA + eicosenoylcarnitine(7) | cytosol | - | Cpt1a or Cpt1c or Cpt1b | -
HMR_2684: Carnitine O-Palmitoyltransferase | l-carnitine + 11-cis-eicosenoyl-coa <-> CoA + eicosenoylcarnitine(9) | cytosol | - | Cpt1a or Cpt1c or Cpt1b | -
HMR_2690: Carnitine O-Palmitoyltransferase | l-carnitine + 8z,11z-eicosadienoyl coenzyme a <-> CoA + 8z,11z-eicosadienoylcarnitine | cytosol | - | Cpt1a or Cpt1c or Cpt1b | -
HMR_2693: Carnitine O-Palmitoyltransferase | l-carnitine + 5z,8z,11z-eicosatrienoyl coenzyme a <-> CoA + 5z,8z,11z-eicosatrienoylcarnitine | cytosol | - | Cpt1a or Cpt1c or Cpt1b | -
HMR_2705: Carnitine O-Palmitoyltransferase | l-carnitine + Docosenoyl-CoA <-> CoA + docosenoylcarnitine | cytosol | - | Cpt1a or Cpt1c or Cpt1b | -
HMR_2711: Carnitine O-Palmitoyltransferase | CoA + octadecatrienoylcarnitine <-> l-carnitine + (9Z,12Z,15Z-Octadecatrienoyl) coenzyme A | cytosol | - | Cpt1a or Cpt1c or Cpt1b | -
HMR_2733: Carnitine O-Palmitoyltransferase | l-carnitine + 11z,14z,17z-eicosatrienoyl coenzyme a <-> CoA + 11z,14z,17z-eicosatrienoylcarnitine | cytosol | - | Cpt1a or Cpt1c or Cpt1b | -
HMR_2736: Carnitine O-Palmitoyltransferase | l-carnitine + 13z,16z,19z-docosatrienoyl coenzyme a <-> CoA + 13z,16z,19z-docosatrienoylcarnitine | cytosol | - | Cpt1a or Cpt1c or Cpt1b | -
HMR_2739: Carnitine O-Palmitoyltransferase | l-carnitine + all-cis-10,13,16,19-docosatetraenoyl-coa <-> CoA + 10z,13z,16z,19z-docosatetraenoylcarnitine | cytosol | - | Cpt1a or Cpt1c or Cpt1b | -
HMR_2768: Carnitine O-Palmitoyltransferase | l-carnitine + cis,cis-11,14-eicosadienoyl-coa <-> CoA + 11z,14z-eicosadienoylcarnitine | cytosol | - | Cpt1a or Cpt1c or Cpt1b | -
HMR_2771: Carnitine O-Palmitoyltransferase | l-carnitine + 13z,16z-docosadienoyl coenzyme a <-> H+ + CoA + 13z,16z-docosadienoylcarnitine | cytosol | - | Cpt1a or Cpt1c or Cpt1b | -
HMR_2774: Carnitine O-Palmitoyltransferase | l-carnitine + cis,cis,cis-10,13,16-docosatrienoyl-coa <-> CoA + 10z,13z,16z-docosatrienoylcarnitine | cytosol | - | Cpt1a or Cpt1c or Cpt1b | -
HPDCACRNCPT1: carnitine fatty-acyl transferase | l-carnitine + heptadecanoyl coa <-> CoA + heptadecanoyl carnitine | cytosol | - | Cpt1c or Cpt1b or Cpt1a | -
HPDCACRNt: heptadecanoate transport into the mitochondria | heptadecanoyl carnitine [cytosol] -> heptadecanoyl carnitine [mitochondrion] | several | - | Slc25a20 | -
HPDCACRNCPT2: heptadecanoate transport into the mitochondria | CoA + heptadecanoyl carnitine -> l-carnitine + heptadecanoyl coa | mitochondrion | - | Cpt2 | -
ACOAD170m: acyl-CoA dehydrogenase (n-C17:0) | FAD + heptadecanoyl coa -> FADH2 + (2e)-heptadecenoyl-coa | mitochondrion | - | Acadm or Acadl or Acadvl or Acad9 | -
3HAD170m: 3-hydroxyacyl-CoA dehydratase (n-C17:0) | h2o + (2e)-heptadecenoyl-coa -> 3-hydroxyheptadecanoyl-coa | mitochondrion | - | Hadha or Echs1 | -
3HDH170m: 3-hydroxyacyl-CoA dehydrogenase (n-C17:0) | NAD+ + 3-hydroxyheptadecanoyl-coa -> H+ + NADH + 3-oxoheptadecanoyl-coa | mitochondrion | - | Hsd17b10 or Hadha or Hadh | -
ACACT170m: acetyl-CoA C-acyltransferase (n-C17:0) | CoA + 3-oxoheptadecanoyl-coa -> acetyl-coa + pentadecanoyl coenzyme a | mitochondrion | - | Acaa2 or Hadhb | -
HMR_3182: acyl-CoA dehydrogenase (n-C15:0) | FAD + pentadecanoyl coenzyme a -> FADH2 + (2e)-pentadecenoyl coenzyme a | mitochondrion | - | Acadm or Acadl or Acadvl or Acad9 | -
HMR_3183: 3-hydroxyacyl-CoA dehydratase (n-C15:0) | h2o + (2e)-pentadecenoyl coenzyme a -> 3-hydroxypentadecanoyl coenzyme a | mitochondrion | - | Hadha | -
HMR_3184: 3-hydroxyacyl-CoA dehydrogenase (n-C15:0) | NAD+ + 3-hydroxypentadecanoyl coenzyme a -> H+ + NADH + 3-oxoisopentadecanoyl-CoA(4-) | mitochondrion | - | Hadha or Hadh | -
ACACT150m: acetyl-CoA C-acyltransferase (n-C15:0) | CoA + 3-oxoisopentadecanoyl-CoA(4-) -> acetyl-coa + tridecanoyl coenzyme a | mitochondrion | - | Hadha or Hadhb or Acaa2 | -
ACOAD130m: acyl-CoA dehydrogenase (n-C13:0) | FAD + tridecanoyl coenzyme a -> FADH2 + (2e)-tridecenoyl-coa | mitochondrion | - | Acadm or Acadl or Acadvl or Acad9 | -
3HAD130m: 3-hydroxyacyl-CoA dehydratase (n-C13:0) | h2o + (2e)-tridecenoyl-coa -> 3-hydroxytridecanoyl-coa | mitochondrion | - | Hadha or Echs1 | -
3HDH130m: 3-hydroxyacyl-CoA dehydrogenase (n-C13:0) | NAD+ + 3-hydroxytridecanoyl-coa -> H+ + NADH + 3-oxotridecanoyl-coa | mitochondrion | - | Hsd17b10 or Hadha or Hadh | -
ACACT130m: acetyl-CoA C-acyltransferase (n-C13:0) | CoA + 3-oxotridecanoyl-coa -> acetyl-coa + undecanoyl coenzyme a | mitochondrion | - | Hadha or Hadhb or Acaa2 | -
HMR_3190: acyl-CoA dehydrogenase (n-C11:0) | FAD + undecanoyl coenzyme a -> FADH2 + (2e)-undecenoyl-coa | mitochondrion | - | Acadm or Acadl or Acadvl or Acad9 | -
3HAD110m: 3-hydroxyacyl-CoA dehydratase (n-C11:0) | h2o + (2e)-undecenoyl-coa -> 3-hydroxyundecanoyl-coa | mitochondrion | - | Hadha or Echs1 | -
3HDH110m: 3-hydroxyacyl-CoA dehydrogenase (n-C11:0) | NAD+ + 3-hydroxyundecanoyl-coa -> H+ + NADH + 3-oxoundecanoyl-coa | mitochondrion | - | Hsd17b10 or Hadha or Hadh | -
ACACT110m: acetyl-CoA C-acyltransferase (n-C11:0) | CoA + 3-oxoundecanoyl-coa -> acetyl-coa + nonanoyl coenzyme a | mitochondrion | - | Acaa2 or Hadhb | -
HMR_3194: acyl-CoA dehydrogenase (n-C9:0) | FAD + nonanoyl coenzyme a -> FADH2 + (2e)-nonenoyl-coa | mitochondrion | - | Acadm or Acadl or Acadvl or Acad9 | -
3HAD90m: 3-hydroxyacyl-CoA dehydratase (n-C9:0) | h2o + (2e)-nonenoyl-coa -> (3R)-hydroxynonanoyl-CoA | mitochondrion | - | Hadha | -
3HDH90m: 3-hydroxyacyl-CoA dehydrogenase (n-C9:0) | NAD+ + (3R)-hydroxynonanoyl-CoA -> H+ + NADH + 3-oxononanoyl-coa | mitochondrion | - | Hadha or Hadh | -
ACACT90m: acetyl-CoA C-acyltransferase (n-C9:0) | CoA + 3-oxononanoyl-coa -> acetyl-coa + heptanoyl coenzyme a | mitochondrion | - | Acaa2 or Hadhb | -
ACOAD70m: acyl-CoA dehydrogenase (n-C7:0) | FAD + heptanoyl coenzyme a -> FADH2 + (2e)-heptenoyl-coa | mitochondrion | - | Acadm or Acadl or Acadvl or Acad9 | -
3HAD70m: 3-hydroxyacyl-CoA dehydratase (n-C7:0) | h2o + (2e)-heptenoyl-coa -> 3-hydroxyheptanoyl-coa | mitochondrion | - | Hadha | -
3HDH70m: 3-hydroxyacyl-CoA dehydrogenase (n-C7:0) | NAD+ + 3-hydroxyheptanoyl-coa -> H+ + NADH + 3-oxoheptanoyl-coa | mitochondrion | - | Hadha or Hadh | -
ACACT70m: acetyl-CoA C-acyltransferase (n-C7:0) | CoA + 3-oxoheptanoyl-coa -> acetyl-coa + pentanoyl coenzyme a | mitochondrion | - | Acaa2 or Hadhb | -
ACOAD50m: acyl-CoA dehydrogenase (n-C5:0) | FAD + pentanoyl coenzyme a -> FADH2 + (2e)-pentenoyl-coa | mitochondrion | - | Acadm or Acadl or Acadvl or Acad9 | -
3HAD50m: 3-hydroxyacyl-CoA dehydratase (n-C5:0) | h2o + (2e)-pentenoyl-coa -> (S)-3-hydroxypentanoyl-CoA | mitochondrion | - | Hadha | -
3HDH50m: 3-hydroxyacyl-CoA dehydrogenase (n-C5:0) | NAD+ + (S)-3-hydroxypentanoyl-CoA -> H+ + NADH + 3-oxopentanoyl-coa | mitochondrion | - | Hadha or Hadh | -
ACACT50m: acetyl-CoA C-acyltransferase (n-C5:0) | CoA + 3-oxopentanoyl-coa -> acetyl-coa + propanoyl-coa | mitochondrion | - | Acaa2 or Hadhb | -
FAOXC170150m: Beta oxidation of long chain fatty acid (odd chain) | h2o + CoA + NAD+ + FAD + heptadecanoyl coa -> acetyl-coa + H+ + NADH + FADH2 + pentadecanoyl coenzyme a | mitochondrion | - | (Acadl or Acadvl or Acad9) and Hadha and Hadhb | -
HPDECECOAm: Dehydrogenation of Heptadecanoyl Coa | FAD + heptadecanoyl coa -> FADH2 + trans-2-heptadecenoyl-CoA(4-) | mitochondrion | - | Acadl | -
HPDECEm: Hydrolysis of Heptadecenoyl Coa | h2o + trans-2-heptadecenoyl-CoA(4-) -> CoA + H+ + trans-delta-2-heptadecanoic acid | mitochondrion | - | LOC100753522 or Acot7 or LOC100761464 or Acot13 | -
LNELDCCPT1: carnitine O-palmitoyltransferase | l-carnitine + 6Z,9Z-octadecadienoyl-CoA <-> CoA + linoelaidyl carnitine | cytosol | - | Cpt1b or Cpt1a or Cpt1c | -
LNELDCCRNt: transport into the mitochondria (carnitine) | linoelaidyl carnitine [cytosol] -> linoelaidyl carnitine [mitochondrion] | several | - | Slc25a20 | -
LNELDCCPT2: carnitine transferase | CoA + linoelaidyl carnitine -> l-carnitine + 6Z,9Z-octadecadienoyl-CoA | mitochondrion | - | Cpt2 | -